Glycerophospholipid metabolism in Enterobacter aerogenes FGI35 (part 1 of 2)
Subsystem of AGORA2 Enterobacter aerogenes FGI35, a genome-scale metabolic model of Enterobacter aerogenes FGI35, version 2.01. It holds 206 reactions and 89 genes.

reaction | equation | compartment | EC | gene rule | PMID
AAGPH: 2-Acyl-1-(1-alkenyl)-sn-glycero-3-phosphate hydrolase | 2-Acyl-1-(1-Alkenyl)-Sn-Glycero-3-Phosphate + H2O ⇌ 1-Alkenyl-2-acylglycerol + 2 H+ + phosphate | cytosol | - | otsB [WP_015365971.1] | -
AAGCPT: CDPcholine:1-alkenyl-2-acylglycerol cholinephosphotransferase | 1-Alkenyl-2-acylglycerol + CDPcholine ⇌ Choline plasmalogen + CMP + H+ | cytosol | - | WP_020078371.1 | -
AGPAT: Acetyl-CoA:1-alkyl-sn-glycero-3-phosphate 2-O-acetyltransferase | 1-alkyl-sn-glycerol 3-phosphate(1-) + Acetyl-CoA + H+ ⇌ 2-Acetyl-1-alkyl-sn-glycero-3-phosphate + CoA | cytosol | - | WP_020078650.1 or ENTAE_RS0110820 or WP_020078556.1 or ENTAE_RS0111695 | -
AIHPDCOATA: 14-methyl-hexa-decanoyl-ACP[acyl-carrier-protein] transferase | 14-methyl-hexa-decanoyl-ACP + CoA ⇌ acyl carrier protein + fa12coa,Anteiso-C17:0 CoA Anteisoheptadecanoyl-CoA | cytosol | 2.3.1.180 | ENTAE_RS0119925 or ENTAE_RS0114210 or ENTAE_RS0116175 or ENTAE_RS0119890 or WP_020079146.1 | -
2MBCOATA: 2-methylbutanoyl-CoA[acyl-carrier-protein] transferase | 2-methylbutanoyl-CoA(4-) + acyl carrier protein ⇌ 2-methylbutanoyl-ACP,2-methylbutyryl-ACP + CoA | cytosol | 2.3.1.180 | ENTAE_RS0119890 or ENTAE_RS0116175 or WP_020079146.1 or ENTAE_RS0119925 or ENTAE_RS0114210 | -
AIPDCOATA: 12-methyl-tetra-decanoyl-ACP[acyl-carrier-protein] transferase | 12-methyl-tetra-decanoyl-ACP + CoA ⇌ acyl carrier protein + fa4coa,Anteiso-C15:0 CoA Anteisopentadecanoyl-CoA | cytosol | 2.3.1.180 | ENTAE_RS0119925 or ENTAE_RS0114210 or WP_020079146.1 or ENTAE_RS0119890 or ENTAE_RS0116175 | -
IBCOATA: 2-methylpropionyl-CoA[acyl-carrier-protein] transferase | acyl carrier protein + isobutyryl-CoA(4-) ⇌ 2-methylpropionyl-ACP,isobutyryl-ACP + CoA | cytosol | 2.3.1.180 | ENTAE_RS0114210 or ENTAE_RS0119925 or WP_020079146.1 or ENTAE_RS0116175 or ENTAE_RS0119890 | -
IHDCOATA: 14-methyl-pentadecanoyl-ACP[acyl-carrier-protein] transferase | 14-methyl-pentadecanoyl-ACP + CoA ⇌ acyl carrier protein + fa6coa,Iso-C16:0 CoA Isohexadecanoyl-CoA | cytosol | 2.3.1.180 | ENTAE_RS0114210 or ENTAE_RS0119925 or WP_020079146.1 or ENTAE_RS0116175 or ENTAE_RS0119890 | -
IHPDCOATA: 15-methyl-hexa-decanoyl-ACP[acyl-carrier-protein] transferase | 15-methyl-hexa-decanoyl-ACP + CoA ⇌ acyl carrier protein + fa11coa, Iso-C17:0 CoA Isoheptadecanoyl-CoA | cytosol | 2.3.1.180 | ENTAE_RS0114210 or ENTAE_RS0119925 or ENTAE_RS0119890 or ENTAE_RS0116175 or WP_020079146.1 | -
IPDCOATA: 13-methyl-tetra-decanoyl-ACP[acyl-carrier-protein] transferase | 13-methyl-tetra-decanoyl-ACP + CoA ⇌ acyl carrier protein + fa3coa,Iso-C15:0 CoA Isopentadecanoyl-CoA | cytosol | 2.3.1.180 | ENTAE_RS0119925 or ENTAE_RS0114210 or WP_020079146.1 or ENTAE_RS0116175 or ENTAE_RS0119890 | -
ITDCOATA: 12-methyl-tridecanoyl-ACP[acyl-carrier-protein] transferase | 12-methyl-tridecanoyl-ACP + CoA ⇌ acyl carrier protein + fa1coa,Iso-C14:0 CoA Isotetradecanoyl-CoA | cytosol | 2.3.1.180 | ENTAE_RS0116175 or ENTAE_RS0119890 or WP_020079146.1 or ENTAE_RS0114210 or ENTAE_RS0119925 | -
IVCOATA: 3-methylbutanoyl-CoA[acyl-carrier-protein] transferase | acyl carrier protein + Isovaleryl-CoA ⇌ 3-methylbutanoyl-ACP,isovaleryl-ACP + CoA | cytosol | 2.3.1.180 | ENTAE_RS0119890 or ENTAE_RS0116175 or WP_020079146.1 or ENTAE_RS0119925 or ENTAE_RS0114210 | -
PMTCOATA: hexadecanoyl-ACP[acyl-carrier-protein] transferase | CoA + Palmitoyl-ACP (n-C16:0ACP) ⇌ acyl carrier protein + Palmitoyl-CoA (n-C16:0CoA) | cytosol | 2.3.1.180 | ENTAE_RS0116175 or ENTAE_RS0119890 or WP_020079146.1 or ENTAE_RS0119925 or ENTAE_RS0114210 | -
STCOATA: stearyl-ACP[acyl-carrier-protein] transferase | CoA + Octadecanoyl-ACP (n-C18:0ACP) ⇌ acyl carrier protein + Stearoyl-CoA (n-C18:0CoA) | cytosol | 2.3.1.180 | ENTAE_RS0119925 or ENTAE_RS0114210 or ENTAE_RS0119890 or ENTAE_RS0116175 or WP_020079146.1 | -
TDCOATA: tetradecanoyl-ACP[acyl-carrier-protein] transferase | CoA + Myristoyl-ACP (n-C14:0ACP) ⇌ acyl carrier protein + Tetradecanoyl-CoA (n-C14:0CoA) | cytosol | 2.3.1.180 | ENTAE_RS0116175 or ENTAE_RS0119890 or WP_020079146.1 or ENTAE_RS0119925 or ENTAE_RS0114210 | -
ACOAAGPAT140: myristoyl-1-acylglycerol-3-phosphate O-acyltransferase | 1-tetradecanoyl-sn-glycerol 3-phosphate + Tetradecanoyl-CoA (n-C14:0CoA) → CoA + 1,2-ditetradecanoyl-sn-glycerol 3-phosphate | cytosol | 2.3.1.51 | plsC [WP_015369660.1] or I6L72_RS22670 [WP_015703715.1] or ENTAE_RS0104520 | -
DASYN140: CDP-diacylglycerol synthetase (n-C14:0) | CTP + H+ + 1,2-ditetradecanoyl-sn-glycerol 3-phosphate → CDP-1,2-ditetradecanoylglycerol + Diphosphate | cytosol | 2.7.7.41 | ENTAE_RS0120915 or cdsA [WP_015368161.1] | -
CDAPPA140: CDP-Diacylglycerol pyrophostatase (n-C14:0) | CDP-1,2-ditetradecanoylglycerol + H2O → CMP + 2 H+ + 1,2-ditetradecanoyl-sn-glycerol 3-phosphate | cytosol | 3.6.1.26 | ENTAE_RS0101575 | -
PGSA140: Phosphatidylglycerol synthase (n-C14:0) | CDP-1,2-ditetradecanoylglycerol + Glycerol 3-phosphate → CMP + H+ + Phosphatidylglycerophosphate (ditetradecanoyl, n-C14:0) | cytosol | 2.7.8.5 | WP_015365912.1 or ENTAE_RS0109745 | -
PGPP140: phosphatidylglycerol phosphate phosphatase (n-C14:0) | H2O + Phosphatidylglycerophosphate (ditetradecanoyl, n-C14:0) → Phosphatidylglycerol (ditetradecanoyl, n-C14:0) + phosphate | cytosol | 3.1.3.27 | (ENTAE_RS0120020 or WP_020079497.1) or (WP_020078580.1 or ENTAE_RS0111080) | -
CLPNS140: myristoyl-cardiolipin synthase | 2 Phosphatidylglycerol (ditetradecanoyl, n-C14:0) ⇌ cardiolipin (tetratetradecanoyl, n-C14:0) + Glycerol | cytosol | 2.7.8.- | ENTAE_RS0117985 or ENTAE_RS0115610 | -
CLPNS160: palmitoyl-cardiolipin synthase | 2 Phosphatidylglycerol (dihexadecanoyl, n-C16:0) ⇌ cardiolipin (tetrahexadecanoyl, n-C16:0) + Glycerol | cytosol | 2.7.8.- | ENTAE_RS0115610 or ENTAE_RS0117985 | -
CLPNS180: stearoyl-cardiolipin synthase | 2 Phosphatidylglycerol (dioctadecanoyl, n-C18:0) ⇌ cardiolipin (tetraoctadecanoyl, n-C18:0) + Glycerol | cytosol | 2.7.8.- | ENTAE_RS0117985 or ENTAE_RS0115610 | -
CLPNSAI15: anteisopentadecanoyl-cardiolipin synthase | 2 Phosphatidylglycerol (12-methyl-tetradecanoyl, anteiso-C15) ⇌ cardiolipin (12-methyl-tetradecanoyl, anteiso-C15) + Glycerol | cytosol | 2.7.8.- | ENTAE_RS0115610 or ENTAE_RS0117985 | -
CLPNSAI17: anteisoheptadecanoyl-cardiolipin synthase | 2 Phosphatidylglycerol (14-methyl-hexadecanoyl, anteiso-C17) ⇌ cardiolipin (14-methyl-hexadecanoyl, anteiso-C17) + Glycerol | cytosol | 2.7.8.- | ENTAE_RS0115610 or ENTAE_RS0117985 | -
CLPNSI14: isotetradecanoyl-cardiolipin synthase | 2 Phosphatidylglycerol (12-methyltridecanoyl, iso-C14) ⇌ cardiolipin (12-methyl-tridecanoyl, iso-C14) + Glycerol | cytosol | 2.7.8.- | ENTAE_RS0117985 or ENTAE_RS0115610 | -
CLPNSI15: isopentadecanoyl-cardiolipin synthase | 2 Phosphatidylglycerol (13-methyltetradecanoyl, iso-C15) ⇌ cardiolipin (13-methyl-tetradecanoyl, iso-C15) + Glycerol | cytosol | 2.7.8.- | ENTAE_RS0115610 or ENTAE_RS0117985 | -
CLPNSI16: isohexadecanoyl-cardiolipin synthase | 2 Phosphatidylglycerol (14-methylpentadecanoyl, iso-C16) ⇌ cardiolipin (14-methyl-pentadecanoyl, iso-C16) + Glycerol | cytosol | 2.7.8.- | ENTAE_RS0117985 or ENTAE_RS0115610 | -
CLPNSI17: isoheptadecanoyl-cardiolipin synthase | 2 Phosphatidylglycerol (15-methyl-hexadecanoyl, iso-C17) ⇌ cardiolipin (15-methyl-hexadecanoyl, iso-C17) + Glycerol | cytosol | 2.7.8.- | ENTAE_RS0117985 or ENTAE_RS0115610 | -
GLYCDx: Glycerol dehydrogenase | Glycerol + NAD+ → glycerone + H+ + NADH | cytosol | 1.1.1.6 | (ENTAE_RS0104250 or I6L72_RS20905 [WP_007372182.1] or ENTAE_RS0100335 or gldA [WP_015703952.1]) or (gldA [WP_015703952.1] or I6L72_RS20905 [WP_007372182.1] or ENTAE_RS0100335 or ENTAE_RS0104250) | -
DHAK: dihydroxyacetone kinase | ATP + glycerone → ADP + Dihydroxyacetone phosphate + H+ | cytosol | 2.7.1.29 | ENTAE_RS0104230 | -
ALKP: Alkaline Phosphatase | Dihydroxyacetone phosphate + H2O → glycerone + phosphate | cytosol | 3.1.3.1 | (ENTAE_RS0120210 or WP_020079513.1) or (I6L72_RS06980 [WP_015367562.1] or yidA [WP_015369035.1]) | -
G3PD1: Glycerol-3-Phosphate Dehydrogenase (NAD) | Glycerol 3-phosphate + NAD+ ⇌ Dihydroxyacetone phosphate + H+ + NADH | cytosol | 1.1.1.94 | ENTAE_RS0101820 or ENTAE_RS0101820 | -
GPOAT: Acyl-CoA:glycerone-phosphate O-acyltransferase | Acyl coenzyme A + Dihydroxyacetone phosphate ⇌ 1-acylglycerone 3-phosphate(2-) + CoA + H+ | cytosol | - | metA [WP_015368802.1] or ENTAE_RS0124140 | -
GLYK: Glycerol Kinase | ATP + Glycerol → ADP + Glycerol 3-phosphate + H+ | cytosol | 2.7.1.30 | ENTAE_RS0101555 or glpK [WP_015369131.1] | -
G3PAT120: glycerol-3-phosphate acyltransferase (C12:0) | Dodecanoyl-ACP (n-C12:0ACP) + Glycerol 3-phosphate → 1-acyl-sn-glycerol 3-phosphate(2-) + acyl carrier protein | cytosol | 2.3.1.15 | (ENTAE_RS0123980 or plsY [WP_015703522.1]) or (ENTAE_RS0116185 and ENTAE_RS0104385) | -
AGPAT120: 1-tetradecanoyl-sn-glycerol 3-phosphate O-acyltransferase (n-C12:0) | 1-acyl-sn-glycerol 3-phosphate(2-) + Dodecanoyl-ACP (n-C12:0ACP) → acyl carrier protein + 1,2-didodecanoyl-sn-glycerol 3-phosphate | cytosol | 2.3.1.51 | I6L72_RS22670 [WP_015703715.1] or plsC [WP_015369660.1] or ENTAE_RS0104520 | -
DASYN120: CDP-diacylglycerol synthetase (n-C12:0) | CTP + H+ + 1,2-didodecanoyl-sn-glycerol 3-phosphate → CDP-1,2-didodecanoylglycerol + Diphosphate | cytosol | 2.7.7.41 | ENTAE_RS0120915 or cdsA [WP_015368161.1] | -
CDAPPA120: CDP-Diacylglycerol pyrophostatase (n-C12:0) | CDP-1,2-didodecanoylglycerol + H2O → CMP + 2 H+ + 1,2-didodecanoyl-sn-glycerol 3-phosphate | cytosol | 3.6.1.26 | ENTAE_RS0101575 | -
PGSA120: Phosphatidylglycerol synthase (n-C12:0) | CDP-1,2-didodecanoylglycerol + Glycerol 3-phosphate → CMP + H+ + Phosphatidylglycerophosphate (didodecanoyl, n-C12:0) | cytosol | 2.7.8.5 | WP_015365912.1 or ENTAE_RS0109745 | -
PGPP120: phosphatidylglycerol phosphate phosphatase (n-C14:0) | H2O + Phosphatidylglycerophosphate (didodecanoyl, n-C12:0) → Phosphatidylglycerol (didodecanoyl, n-C12:0) + phosphate | cytosol | 3.1.3.27 | (ENTAE_RS0120020 or WP_020079497.1) or (WP_020078580.1 or ENTAE_RS0111080) | -
PSSA120: Phosphatidylserine syntase (n-C12:0) | CDP-1,2-didodecanoylglycerol + L-serine → CMP + H+ + phosphatidylserine (didodecanoyl, n-C12:0) | cytosol | 2.7.8.8 | ENTAE_RS0107065 | -
PSD120: Phosphatidylserine decarboxylase (n-C12:0) | H+ + phosphatidylserine (didodecanoyl, n-C12:0) → CO2 + phosphatidylethanolamine (didodecanoyl, n-C12:0) | cytosol | 4.1.1.65 | asd [WP_015368643.1] or ENTAE_RS0123395 | -
LPLIPAL1A120: Lysophospholipase L1 (2-acylglycerophosphotidate, n-C12:0) | 1-acyl-sn-glycerol 3-phosphate(2-) + H2O → laurate + Glycerol 3-phosphate + H+ | cytosol | 3.1.1.5 | (WP_071596087.1 or ENTAE_RS1000000125375) or (ENTAE_RS0100540 or pldB [WP_015703989.1]) | -
G3PAT140: glycerol-3-phosphate acyltransferase (C14:0) | Glycerol 3-phosphate + Myristoyl-ACP (n-C14:0ACP) → 1-tetradecanoyl-sn-glycerol 3-phosphate + acyl carrier protein | cytosol | 2.3.1.15 | (ENTAE_RS0123980 or plsY [WP_015703522.1]) or (ENTAE_RS0104385 and ENTAE_RS0116185) | -
AGPAT140: 1-tetradecanoyl-sn-glycerol 3-phosphate O-acyltransferase (n-C14:0) | 1-tetradecanoyl-sn-glycerol 3-phosphate + Myristoyl-ACP (n-C14:0ACP) → acyl carrier protein + 1,2-ditetradecanoyl-sn-glycerol 3-phosphate | cytosol | 2.3.1.51 | plsC [WP_015369660.1] or I6L72_RS22670 [WP_015703715.1] or ENTAE_RS0104520 | -
LPLIPAL1A140: Lysophospholipase L1 (2-acylglycerophosphotidate, n-C14:0) | 1-tetradecanoyl-sn-glycerol 3-phosphate + H2O → Glycerol 3-phosphate + H+ + tetradecanoate (n-C14:0) | cytosol | 3.1.1.5 | (ENTAE_RS1000000125375 or WP_071596087.1) or (pldB [WP_015703989.1] or ENTAE_RS0100540) | -
G3PAT141: glycerol-3-phosphate acyltransferase (C14:1) | Glycerol 3-phosphate + cis-tetradec-7-enoyl-[acyl-carrier protein] (n-C14:1) → 1-tetradec-7-enoyl-sn-glycerol 3-phosphate + acyl carrier protein | cytosol | 2.3.1.15 | (plsY [WP_015703522.1] or ENTAE_RS0123980) or (ENTAE_RS0104385 and ENTAE_RS0116185) | -
AGPAT141: 1-tetradec-7-enoyl-sn-glycerol 3-phosphate O-acyltransferase (n-C14:1) | 1-tetradec-7-enoyl-sn-glycerol 3-phosphate + cis-tetradec-7-enoyl-[acyl-carrier protein] (n-C14:1) → acyl carrier protein + 1,2-ditetradec-7-enoyl-sn-glycerol 3-phosphate | cytosol | 2.3.1.51 | ENTAE_RS0104520 or plsC [WP_015369660.1] or I6L72_RS22670 [WP_015703715.1] | -
DASYN141: CDP-diacylglycerol synthetase (n-C14:1) | CTP + H+ + 1,2-ditetradec-7-enoyl-sn-glycerol 3-phosphate → CDP-1,2-ditetradec-7-enoylglycerol + Diphosphate | cytosol | 2.7.7.41 | cdsA [WP_015368161.1] or ENTAE_RS0120915 | -
CDAPPA141: CDP-Diacylglycerol pyrophostatase (n-C14:1) | CDP-1,2-ditetradec-7-enoylglycerol + H2O → CMP + 2 H+ + 1,2-ditetradec-7-enoyl-sn-glycerol 3-phosphate | cytosol | 3.6.1.26 | ENTAE_RS0101575 | -
PGSA141: Phosphatidylglycerol synthase (n-C14:1) | CDP-1,2-ditetradec-7-enoylglycerol + Glycerol 3-phosphate → CMP + H+ + Phosphatidylglycerophosphate (ditetradec-7-enoyl, n-C14:1) | cytosol | 2.7.8.5 | ENTAE_RS0109745 or WP_015365912.1 | -
PGPP141: phosphatidylglycerol phosphate phosphatase (n-C14:1) | H2O + Phosphatidylglycerophosphate (ditetradec-7-enoyl, n-C14:1) → Phosphatidylglycerol (ditetradec-7-enoyl, n-C14:1) + phosphate | cytosol | 3.1.3.27 | (WP_020079497.1 or ENTAE_RS0120020) or (ENTAE_RS0111080 or WP_020078580.1) | -
PSSA141: Phosphatidylserine syntase (n-C14:1) | CDP-1,2-ditetradec-7-enoylglycerol + L-serine → CMP + H+ + phosphatidylserine (ditetradec-7-enoyl, n-C14:1) | cytosol | 2.7.8.8 | ENTAE_RS0107065 | -
PSD141: Phosphatidylserine decarboxylase (n-C14:1) | H+ + phosphatidylserine (ditetradec-7-enoyl, n-C14:1) → CO2 + phosphatidylethanolamine (ditetradec-7-enoyl, n-C14:1) | cytosol | 4.1.1.65 | ENTAE_RS0123395 or asd [WP_015368643.1] | -
LPLIPAL1A141: Lysophospholipase L1 (2-acylglycerophosphotidate, n-C14:1) | 1-tetradec-7-enoyl-sn-glycerol 3-phosphate + H2O → Glycerol 3-phosphate + H+ + tetradecenoate (n-C14:1) | cytosol | 3.1.1.5 | (WP_071596087.1 or ENTAE_RS1000000125375) or (pldB [WP_015703989.1] or ENTAE_RS0100540) | -
G3PAT160: glycerol-3-phosphate acyltransferase (C16:0) | Glycerol 3-phosphate + Palmitoyl-ACP (n-C16:0ACP) → 1-hexadecanoyl-sn-glycerol 3-phosphate + acyl carrier protein | cytosol | 2.3.1.15 | (plsY [WP_015703522.1] or ENTAE_RS0123980) or (ENTAE_RS0104385 and ENTAE_RS0116185) | -
ACOAAGPAT160: palmitoyl-1-acylglycerol-3-phosphate O-acyltransferase | 1-hexadecanoyl-sn-glycerol 3-phosphate + Palmitoyl-CoA (n-C16:0CoA) → CoA + 1,2-dihexadecanoyl-sn-glycerol 3-phosphate | cytosol | 2.3.1.51 | ENTAE_RS0104520 or I6L72_RS22670 [WP_015703715.1] or plsC [WP_015369660.1] | -
DASYN160: CDP-diacylglycerol synthetase (n-C16:0) | CTP + H+ + 1,2-dihexadecanoyl-sn-glycerol 3-phosphate → CDP-1,2-dihexadecanoylglycerol + Diphosphate | cytosol | 2.7.7.41 | ENTAE_RS0120915 or cdsA [WP_015368161.1] | -
CDAPPA160: CDP-Diacylglycerol pyrophostatase (n-C16:0) | CDP-1,2-dihexadecanoylglycerol + H2O → CMP + 2 H+ + 1,2-dihexadecanoyl-sn-glycerol 3-phosphate | cytosol | 3.6.1.26 | ENTAE_RS0101575 | -
PGSA160: Phosphatidylglycerol synthase (n-C16:0) | CDP-1,2-dihexadecanoylglycerol + Glycerol 3-phosphate → CMP + H+ + Phosphatidylglycerophosphate (dihexadecanoyl, n-C16:0) | cytosol | 2.7.8.5 | WP_015365912.1 or ENTAE_RS0109745 | -
PGPP160: phosphatidylglycerol phosphate phosphatase (n-C16:0) | H2O + Phosphatidylglycerophosphate (dihexadecanoyl, n-C16:0) → Phosphatidylglycerol (dihexadecanoyl, n-C16:0) + phosphate | cytosol | 3.1.3.27 | (WP_020079497.1 or ENTAE_RS0120020) or (WP_020078580.1 or ENTAE_RS0111080) | -
PSSA160: Phosphatidylserine syntase (n-C16:0) | CDP-1,2-dihexadecanoylglycerol + L-serine → CMP + H+ + phosphatidylserine (dihexadecanoyl, n-C16:0) | cytosol | 2.7.8.8 | ENTAE_RS0107065 | -
PSD160: Phosphatidylserine decarboxylase (n-C16:0) | H+ + phosphatidylserine (dihexadecanoyl, n-C16:0) → CO2 + phosphatidylethanolamine (dihexadecanoyl, n-C16:0) | cytosol | 4.1.1.65 | asd [WP_015368643.1] or ENTAE_RS0123395 | -
AGPAT160: 1-hexadecanoyl-sn-glycerol 3-phosphate O-acyltransferase (n-C16:0) | 1-hexadecanoyl-sn-glycerol 3-phosphate + Palmitoyl-ACP (n-C16:0ACP) → acyl carrier protein + 1,2-dihexadecanoyl-sn-glycerol 3-phosphate | cytosol | 2.3.1.51 | ENTAE_RS0104520 or plsC [WP_015369660.1] or I6L72_RS22670 [WP_015703715.1] | -
LPLIPAL1A160: Lysophospholipase L1 (2-acylglycerophosphotidate, n-C16:0) | 1-hexadecanoyl-sn-glycerol 3-phosphate + H2O → Glycerol 3-phosphate + H+ + Hexadecanoate (n-C16:0) | cytosol | 3.1.1.5 | (WP_071596087.1 or ENTAE_RS1000000125375) or (ENTAE_RS0100540 or pldB [WP_015703989.1]) | -
G3PAT161: glycerol-3-phosphate acyltransferase (C16:1) | Glycerol 3-phosphate + cis-hexadec-9-enoyl-[acyl-carrier protein] (n-C16:1) → 1-hexadec-9-enoyl-sn-glycerol 3-phosphate + acyl carrier protein | cytosol | 2.3.1.15 | (plsY [WP_015703522.1] or ENTAE_RS0123980) or (ENTAE_RS0116185 and ENTAE_RS0104385) | -
AGPAT161: 1-hexadec-7-enoyl-sn-glycerol 3-phosphate O-acyltransferase (n-C16:1) | 1-hexadec-9-enoyl-sn-glycerol 3-phosphate + cis-hexadec-9-enoyl-[acyl-carrier protein] (n-C16:1) → acyl carrier protein + 1,2-dihexadec-9-enoyl-sn-glycerol 3-phosphate | cytosol | 2.3.1.51 | I6L72_RS22670 [WP_015703715.1] or plsC [WP_015369660.1] or ENTAE_RS0104520 | -
DASYN161: CDP-diacylglycerol synthetase (n-C16:1) | CTP + H+ + 1,2-dihexadec-9-enoyl-sn-glycerol 3-phosphate → CDP-1,2-dihexadec-9-enoylglycerol + Diphosphate | cytosol | 2.7.7.41 | ENTAE_RS0120915 or cdsA [WP_015368161.1] | -
CDAPPA161: CDP-Diacylglycerol pyrophostatase (n-C16:1) | CDP-1,2-dihexadec-9-enoylglycerol + H2O → CMP + 2 H+ + 1,2-dihexadec-9-enoyl-sn-glycerol 3-phosphate | cytosol | 3.6.1.26 | ENTAE_RS0101575 | -
PGSA161: Phosphatidylglycerol synthase (n-C16:1) | CDP-1,2-dihexadec-9-enoylglycerol + Glycerol 3-phosphate → CMP + H+ + Phosphatidylglycerophosphate (dihexadec-9-enoyl, n-C16:1) | cytosol | 2.7.8.5 | WP_015365912.1 or ENTAE_RS0109745 | -
PGPP161: phosphatidylglycerol phosphate phosphatase (n-C16:1) | H2O + Phosphatidylglycerophosphate (dihexadec-9-enoyl, n-C16:1) → Phosphatidylglycerol (dihexadec-9-enoyl, n-C16:1) + phosphate | cytosol | 3.1.3.27 | (WP_020079497.1 or ENTAE_RS0120020) or (ENTAE_RS0111080 or WP_020078580.1) | -
PSSA161: Phosphatidylserine syntase (n-C16:1) | CDP-1,2-dihexadec-9-enoylglycerol + L-serine → CMP + H+ + phosphatidylserine (dihexadec-9-enoyl, n-C16:1) | cytosol | 2.7.8.8 | ENTAE_RS0107065 | -
PSD161: Phosphatidylserine decarboxylase (n-C16:1) | H+ + phosphatidylserine (dihexadec-9-enoyl, n-C16:1) → CO2 + phosphatidylethanolamine (dihexadec-9enoyl, n-C16:1) | cytosol | 4.1.1.65 | asd [WP_015368643.1] or ENTAE_RS0123395 | -
LPLIPAL1A161: Lysophospholipase L1 (2-acylglycerophosphotidate, n-C16:1) | 1-hexadec-9-enoyl-sn-glycerol 3-phosphate + H2O → Glycerol 3-phosphate + H+ + Hexadecenoate (n-C16:1) | cytosol | 3.1.1.5 | (ENTAE_RS1000000125375 or WP_071596087.1) or (pldB [WP_015703989.1] or ENTAE_RS0100540) | -
G3PAT180: glycerol-3-phosphate acyltransferase (C18:0) | Glycerol 3-phosphate + Octadecanoyl-ACP (n-C18:0ACP) → 1-octadecanoyl-sn-glycerol 3-phosphate + acyl carrier protein | cytosol | 2.3.1.15 | (ENTAE_RS0123980 or plsY [WP_015703522.1]) or (ENTAE_RS0116185 and ENTAE_RS0104385) | -
ACOAAGPAT180: stearoyl-1-acylglycerol-3-phosphate O-acyltransferase | 1-octadecanoyl-sn-glycerol 3-phosphate + Stearoyl-CoA (n-C18:0CoA) → CoA + 1,2-dioctadecanoyl-sn-glycerol 3-phosphate | cytosol | 2.3.1.51 | ENTAE_RS0104520 or I6L72_RS22670 [WP_015703715.1] or plsC [WP_015369660.1] | -
DASYN180: CDP-diacylglycerol synthetase (n-C18:0) | CTP + H+ + 1,2-dioctadecanoyl-sn-glycerol 3-phosphate → CDP-1,2-dioctadecanoylglycerol + Diphosphate | cytosol | 2.7.7.41 | cdsA [WP_015368161.1] or ENTAE_RS0120915 | -
CDAPPA180: CDP-Diacylglycerol pyrophostatase (n-C18:0) | CDP-1,2-dioctadecanoylglycerol + H2O → CMP + 2 H+ + 1,2-dioctadecanoyl-sn-glycerol 3-phosphate | cytosol | 3.6.1.26 | ENTAE_RS0101575 | -
PGSA180: Phosphatidylglycerol synthase (n-C18:0) | CDP-1,2-dioctadecanoylglycerol + Glycerol 3-phosphate → CMP + H+ + Phosphatidylglycerophosphate (dioctadecanoyl, n-C18:0) | cytosol | 2.7.8.5 | WP_015365912.1 or ENTAE_RS0109745 | -
PGPP180: phosphatidylglycerol phosphate phosphatase (n-C18:0) | H2O + Phosphatidylglycerophosphate (dioctadecanoyl, n-C18:0) → Phosphatidylglycerol (dioctadecanoyl, n-C18:0) + phosphate | cytosol | 3.1.3.27 | (ENTAE_RS0120020 or WP_020079497.1) or (ENTAE_RS0111080 or WP_020078580.1) | -
PSSA180: Phosphatidylserine syntase (n-C18:0) | CDP-1,2-dioctadecanoylglycerol + L-serine → CMP + H+ + phosphatidylserine (dioctadecanoyl, n-C18:0) | cytosol | 2.7.8.8 | ENTAE_RS0107065 | -
PSD180: Phosphatidylserine decarboxylase (n-C18:0) | H+ + phosphatidylserine (dioctadecanoyl, n-C18:0) → CO2 + phosphatidylethanolamine (dioctadecanoyl, n-C18:0) | cytosol | 4.1.1.65 | ENTAE_RS0123395 or asd [WP_015368643.1] | -
AGPAT180: 1-octadecanoyl-sn-glycerol 3-phosphate O-acyltransferase (n-C18:0) | 1-octadecanoyl-sn-glycerol 3-phosphate + Octadecanoyl-ACP (n-C18:0ACP) → acyl carrier protein + 1,2-dioctadecanoyl-sn-glycerol 3-phosphate | cytosol | 2.3.1.51 | ENTAE_RS0104520 or plsC [WP_015369660.1] or I6L72_RS22670 [WP_015703715.1] | -
LPLIPAL1A180: Lysophospholipase L1 (2-acylglycerophosphotidate, n-C18:0) | 1-octadecanoyl-sn-glycerol 3-phosphate + H2O → Glycerol 3-phosphate + H+ + octadecanoate (n-C18:0) | cytosol | 3.1.1.5 | (ENTAE_RS1000000125375 or WP_071596087.1) or (ENTAE_RS0100540 or pldB [WP_015703989.1]) | -
G3PAT181: glycerol-3-phosphate acyltransferase (C18:1) | Glycerol 3-phosphate + cis-octadec-11-enoyl-[acyl-carrier protein] (n-C18:1) → 1-octadec-11-enoyl-sn-glycerol 3-phosphate + acyl carrier protein | cytosol | 2.3.1.15 | (ENTAE_RS0123980 or plsY [WP_015703522.1]) or (ENTAE_RS0116185 and ENTAE_RS0104385) | -
AGPAT181: 1-octadec-7-enoyl-sn-glycerol 3-phosphate O-acyltransferase (n-C18:1) | 1-octadec-11-enoyl-sn-glycerol 3-phosphate + cis-octadec-11-enoyl-[acyl-carrier protein] (n-C18:1) → acyl carrier protein + 1,2-dioctadec-11-enoyl-sn-glycerol 3-phosphate | cytosol | 2.3.1.51 | ENTAE_RS0104520 or plsC [WP_015369660.1] or I6L72_RS22670 [WP_015703715.1] | -
DASYN181: CDP-diacylglycerol synthetase (n-C18:1) | CTP + H+ + 1,2-dioctadec-11-enoyl-sn-glycerol 3-phosphate → CDP-1,2-dioctadec-11-enoylglycerol + Diphosphate | cytosol | 2.7.7.41 | ENTAE_RS0120915 or cdsA [WP_015368161.1] | -
CDAPPA181: CDP-Diacylglycerol pyrophostatase (n-C18:1) | CDP-1,2-dioctadec-11-enoylglycerol + H2O → CMP + 2 H+ + 1,2-dioctadec-11-enoyl-sn-glycerol 3-phosphate | cytosol | 3.6.1.26 | ENTAE_RS0101575 | -
PGSA181: Phosphatidylglycerol synthase (n-C18:1) | CDP-1,2-dioctadec-11-enoylglycerol + Glycerol 3-phosphate → CMP + H+ + Phosphatidylglycerophosphate (dioctadec-11-enoyl, n-C18:1) | cytosol | 2.7.8.5 | ENTAE_RS0109745 or WP_015365912.1 | -
PGPP181: phosphatidylglycerol phosphate phosphatase (n-C18:1) | H2O + Phosphatidylglycerophosphate (dioctadec-11-enoyl, n-C18:1) → Phosphatidylglycerol (dioctadec-11-enoyl, n-C18:1) + phosphate | cytosol | 3.1.3.27 | (WP_020079497.1 or ENTAE_RS0120020) or (ENTAE_RS0111080 or WP_020078580.1) | -
PSSA181: Phosphatidylserine syntase (n-C18:1) | CDP-1,2-dioctadec-11-enoylglycerol + L-serine → CMP + H+ + phosphatidylserine (dioctadec-11-enoyl, n-C18:1) | cytosol | 2.7.8.8 | ENTAE_RS0107065 | -
PSD181: Phosphatidylserine decarboxylase (n-C18:1) | H+ + phosphatidylserine (dioctadec-11-enoyl, n-C18:1) → CO2 + phosphatidylethanolamine (dioctadec-11-enoyl, n-C18:1) | cytosol | 4.1.1.65 | ENTAE_RS0123395 or asd [WP_015368643.1] | -
LPLIPAL1A181: Lysophospholipase L1 (2-acylglycerophosphotidate, n-C18:1) | 1-octadec-11-enoyl-sn-glycerol 3-phosphate + H2O → Glycerol 3-phosphate + H+ + octadecenoate (n-C18:1) | cytosol | 3.1.1.5 | (WP_071596087.1 or ENTAE_RS1000000125375) or (ENTAE_RS0100540 or pldB [WP_015703989.1]) | -
G3PATAI15: anteisopentadecanoyl-glycerol-3-phosphate O-acyltransferase | fa4coa,Anteiso-C15:0 CoA Anteisopentadecanoyl-CoA + Glycerol 3-phosphate + H+ → 1-anteisopentadecanoyl-sn-glycerol 3-phosphate (12-methyl-tetradecanoyl, anteiso-C15) + CoA | cytosol | 2.3.1.15 | (plsY [WP_015703522.1] or ENTAE_RS0123980) or (ENTAE_RS0104385 and ENTAE_RS0116185) | -
ACOAAGPATAI15: anteisopentadecanoyl-1-acylglycerol-3-phosphate O-acyltransferase | 1-anteisopentadecanoyl-sn-glycerol 3-phosphate (12-methyl-tetradecanoyl, anteiso-C15) + fa4coa,Anteiso-C15:0 CoA Anteisopentadecanoyl-CoA → CoA + H+ + 1,2-dianteisopentadecanoyl-sn-glycerol 3-phosphate (12-methyl-tetradecanoyl, anteiso-C15) | cytosol | 2.3.1.51 | I6L72_RS22670 [WP_015703715.1] or plsC [WP_015369660.1] or ENTAE_RS0104520 | -
DASYNAI15: anteisopentadecanoyl-phosphatidate cytidylyltransferase | CTP + H+ + 1,2-dianteisopentadecanoyl-sn-glycerol 3-phosphate (12-methyl-tetradecanoyl, anteiso-C15) → CDP-1,2-dianteisopentadecanoylglycerol (12-methyl-tetradecanoyl, anteiso-C15) + Diphosphate | cytosol | 2.7.7.41 | ENTAE_RS0120915 or cdsA [WP_015368161.1] | -
PGSAAI15: anteisopentadecanoyl-CDPdiacylglycerolsn-glycerol-3-phosphate 3-phosphatidyltransferase | CDP-1,2-dianteisopentadecanoylglycerol (12-methyl-tetradecanoyl, anteiso-C15) + Glycerol 3-phosphate → CMP + H+ + Phosphatidylglycerophosphate (12-methyl-tetradecanoyl, anteiso-C15) | cytosol | 2.7.8.5 | WP_015365912.1 or ENTAE_RS0109745 | -
PGPPAI15: anteisopentadecanoyl-Phosphatidylglycerophosphate phosphohydrolase | H2O + Phosphatidylglycerophosphate (12-methyl-tetradecanoyl, anteiso-C15) → Phosphatidylglycerol (12-methyl-tetradecanoyl, anteiso-C15) + phosphate | cytosol | 3.1.3.27 | (WP_020079497.1 or ENTAE_RS0120020) or (ENTAE_RS0111080 or WP_020078580.1) | -
PSSAAI15: anteisopentadecanoyl-CDPdiacylglycerol-serine O-phosphatidyltransferase | CDP-1,2-dianteisopentadecanoylglycerol (12-methyl-tetradecanoyl, anteiso-C15) + L-serine → CMP + H+ + Phosphatidylserine (12-methyl-tetradecanoyl, anteiso-C15) | cytosol | 2.7.8.8 | ENTAE_RS0107065 | -
PSDAI15: anteisopentadecanoyl-phosphatidylserine decarboxylase | H+ + Phosphatidylserine (12-methyl-tetradecanoyl, anteiso-C15) → CO2 + Phosphatidylethanolamine (12-methyl-tetradecanoyl, anteiso-C15) | cytosol | 4.1.1.65 | asd [WP_015368643.1] or ENTAE_RS0123395 | -
G3PATAI17: anteisoheptadecanoyl-glycerol-3-phosphate O-acyltransferase | fa12coa,Anteiso-C17:0 CoA Anteisoheptadecanoyl-CoA + Glycerol 3-phosphate → 1-anteisoheptadecanoyl-sn-glycerol 3-phosphate (14-methyl-hexadecanoyl, anteiso-C17) + CoA | cytosol | 2.3.1.15 | (ENTAE_RS0123980 or plsY [WP_015703522.1]) or (ENTAE_RS0104385 and ENTAE_RS0116185) | -
ACOAAGPATAI17: anteisoheptadecanoyl-1-acylglycerol-3-phosphate O-acyltransferase | 1-anteisoheptadecanoyl-sn-glycerol 3-phosphate (14-methyl-hexadecanoyl, anteiso-C17) + fa12coa,Anteiso-C17:0 CoA Anteisoheptadecanoyl-CoA → CoA + 1,2-dianteisoheptadecanoyl-sn-glycerol 3-phosphate (14-methyl-hexadecanoyl, anteiso-C17) | cytosol | 2.3.1.51 | plsC [WP_015369660.1] or I6L72_RS22670 [WP_015703715.1] or ENTAE_RS0104520 | -
DASYNAI17: anteisoheptadecanoyl-phosphatidate cytidylyltransferase | CTP + H+ + 1,2-dianteisoheptadecanoyl-sn-glycerol 3-phosphate (14-methyl-hexadecanoyl, anteiso-C17) → CDP-1,2-dianteisoheptadecanoylglycerol (14-methyl-hexadecanoyl, anteiso-C17) + Diphosphate | cytosol | 2.7.7.41 | ENTAE_RS0120915 or cdsA [WP_015368161.1] | -
PGSAAI17: anteisoheptadecanoyl-CDPdiacylglycerolsn-glycerol-3-phosphate 3-phosphatidyltransferase | CDP-1,2-dianteisoheptadecanoylglycerol (14-methyl-hexadecanoyl, anteiso-C17) + Glycerol 3-phosphate → CMP + H+ + Phosphatidylglycerophosphate (14-methyl-hexadecanoyl, anteiso-C17) | cytosol | 2.7.8.5 | ENTAE_RS0109745 or WP_015365912.1 | -
PGPPAI17: anteisoheptadecanoyl-Phosphatidylglycerophosphate phosphohydrolase | H2O + Phosphatidylglycerophosphate (14-methyl-hexadecanoyl, anteiso-C17) → Phosphatidylglycerol (14-methyl-hexadecanoyl, anteiso-C17) + phosphate | cytosol | 3.1.3.27 | (ENTAE_RS0120020 or WP_020079497.1) or (WP_020078580.1 or ENTAE_RS0111080) | -
PSSAAI17: anteisoheptadecanoyl-CDPdiacylglycerol-serine O-phosphatidyltransferase | CDP-1,2-dianteisoheptadecanoylglycerol (14-methyl-hexadecanoyl, anteiso-C17) + L-serine → CMP + H+ + Phosphatidylserine (14-methyl-hexadecanoyl, anteiso-C17) | cytosol | 2.7.8.8 | ENTAE_RS0107065 | -